# Carbapenem biosynthesis - Mycobacterium tuberculosis CCDC5079
KEGG pathway mtur00332
Organism: Mycobacterium tuberculosis CCDC5079 (Prokaryotes > Bacteria > Actinomycetota > Mycobacterium)
The steps and any description are KEGG's general ones. This genome's genes are matched to them by orthology.
Class: Metabolism > Biosynthesis of other secondary metabolites

Reactions:
L-Glutamate => L-Glutamyl 5-phosphate. ATP + L-Glutamate <=> ADP + L-Glutamyl 5-phosphate (R00239, EC 2.7.2.11). Catalysed by glutamate 5-kinase: proB (CFBS_2586).
L-Glutamyl 5-phosphate => L-Glutamate 5-semialdehyde. L-Glutamate 5-semialdehyde + Orthophosphate + NADP+ <=> L-Glutamyl 5-phosphate + NADPH + H+ (R03313, EC 1.2.1.41). Catalysed by glutamate-5-semialdehyde dehydrogenase: proA (CFBS_2571).
